Terpenoid backbone biosynthesis in Synechocystis sp. PCC 6803
Subsystem of Synechocystis sp. PCC 6803 (krotlkpt/syn6803), a genome-scale metabolic model of Synechocystis sp. PCC 6803. It holds 4 reactions and 3 genes.
The model file names no subsystems; reactions are grouped by the subsystem or pathway that their identifiers have in BiGG, VMH, KEGG or MetaCyc, so a group may be only a fragment of its pathway.

- 2-C-Methyl-D-erythritol 2,4-cyclodiphosphate + 2 Reduced ferredoxin + H+ -> 1-Hydroxy-2-methyl-2-butenyl 4-diphosphate + H2O + 2 Oxidized ferredoxin in the cytosol. 2C-methyl-D-erythritol 2,4 cyclodiphosphate dehydratase (FRDX) (EC 1.17.7.1), encoded by slr2136.
- 1-Hydroxy-2-methyl-2-butenyl 4-diphosphate + NADPH + H+ -> Isopentenyl diphosphate + NADP+ + H2O in the cytosol. 1-hydroxy-2-methyl-2-(E)-butenyl 4-diphosphate reductase (ipdp) (EC 1.17.1.2), encoded by slr0348.
- Geranylgeranyl diphosphate + 5 Isopentenyl diphosphate -> all-trans-Nonaprenyl diphosphate + 5 Diphosphate in the cytosol. Geranyl-diphosphate:isopentenyl-diphosphate transtransferase (adding 5 isopentenyl units) (EC 2.5.1.85), encoded by slr0611.
- 1-Hydroxy-2-methyl-2-butenyl 4-diphosphate + NADPH + H+ -> Dimethylallyl diphosphate + NADP+ + H2O in the cytosol. 1-hydroxy-2-methyl-2-(E)-butenyl 4-diphosphate reductase (dmpp) (EC 1.17.1.2), encoded by slr0348.